One subsystem of Gut microbiome atlas model msp_0898, a genome-scale metabolic model of butyrate-producing bacterium SS3/4 - [Clostridium] sp. CAG:81 (metagenomic species pangenome msp_0898): 3 reactions.
The model file names no subsystems; reactions are grouped by the subsystem or pathway that their identifiers have in BiGG, VMH, KEGG or MetaCyc, so a group may be only a fragment of its pathway.

1. rxn07679, EC 4.2.1.17, 4.2.1.74
   H2O + trans-2-Enoyl-OPC8-CoA → 3-Hydroxy-OPC8-CoA  (cytosol)

2. rxn07683, EC 4.2.1.17, 4.2.1.74
   H2O + trans-2-Enoyl-OPC6-CoA → 3-Hydroxy-OPC6-CoA  (cytosol)

3. rxn07687, EC 4.2.1.17, 4.2.1.74
   H2O + trans-2-Enoyl-OPC4-CoA → 3-Hydroxy-OPC4-CoA  (cytosol)

Subsystem: alpha-Linolenic acid metabolism